# Ascorbate and aldarate metabolism - Clavispora lusitaniae ATCC 42720
KEGG pathway clu00053
Organism: Clavispora lusitaniae ATCC 42720 (Eukaryotes > Fungi > Ascomycetes > Pichiomycetes)
Derived from the reference map by orthology, which does not show that the pathway is active here.
Class: Metabolism > Carbohydrate metabolism

[Reactions]
D-Glucuronate <=> L-Gulonate. L-Gulonate + NADP+ <=> D-Glucuronate + NADPH + H+ (R01481, EC 1.1.1.2). Catalysed by alcohol dehydrogenase (NADP+): CLUG_03797, CLUG_03198, CLUG_03199, CLUG_05090.
myo-Inositol => D-Glucuronate. myo-Inositol + Oxygen <=> D-Glucuronate + H2O (R01184, EC 1.13.99.1). Catalysed by inositol oxygenase: CLUG_02616.
D-Glucuronolactone <=> D-Glucarate. D-Glucuronolactone + NAD+ + 2 H2O <=> D-Glucarate + NADH + H+ (R02957, EC 1.2.1.3). Catalysed by aldehyde dehydrogenase (NAD+): CLUG_04537, CLUG_02094, CLUG_03192.
2,5-Dioxopentanoate <=> 2-Oxoglutarate. 2,5-Dioxopentanoate + NADP+ + H2O <=> 2-Oxoglutarate + NADPH + H+ (R00264, EC 1.2.1.3). Catalysed by aldehyde dehydrogenase (NAD+): CLUG_04537, CLUG_02094, CLUG_03192.
D-Arabinose <=> D-Arabinono-1,4-lactone. D-Arabinose + NAD+ <=> D-Arabinono-1,4-lactone + NADH + H+ (R01574, EC 1.1.1.116, 1.1.1.117). Catalysed by D-arabinose 1-dehydrogenase: CLUG_01360; D-arabinose 1-dehydrogenase: CLUG_00516.
D-Arabinono-1,4-lactone => Dehydro-D-arabinono-1,4-lactone. D-Arabinono-1,4-lactone + Oxygen <=> Dehydro-D-arabinono-1,4-lactone + Hydrogen peroxide (R02715, EC 1.1.3.37). Catalysed by D-arabinono-1,4-lactone oxidase: CLUG_02182.
D-Arabinose <=> D-Arabinono-1,4-lactone. D-Arabinose + NADP+ <=> D-Arabinono-1,4-lactone + NADPH + H+ (R01575, EC 1.1.1.117). Catalysed by D-arabinose 1-dehydrogenase: CLUG_00516.
